AGORA2 Staphylococcus epidermidis M23864W2grey: Fatty acid synthesis
Organism: Staphylococcus epidermidis M23864W2grey
120 reactions and 13 genes.

1. 2-methylpropionyl-ACPmalonyl-[acyl-carrier-protein] C-acyltransferase (decarboxylating) (3OAS2M3), EC 2.3.1.41
   2-methylpropionyl-ACP,isobutyryl-ACP + H+ + Malonyl-[acyl-carrier protein] → 4-methyl-3-oxo-pentanoyl-ACP + acyl carrier protein + CO2  (cytosol)
   Genes: HMPREF0794_RS07385 and HMPREF0794_RS07390
   MetaNetX MNXR47568

2. 4-methyl-3-oxo-pentanoyl-ACPNADP+ oxidoreductase (3OAR4M5), EC 1.1.1.100
   4-methyl-3-oxo-pentanoyl-ACP + H+ + NADPH ⇌ 4-methyl-3-hydroxy-pentanoyl-ACP + NADP+  (cytosol)
   Genes: HMPREF0794_RS08485 or HMPREF0794_RS04145
   MetaNetX MNXR27684

3. 3-methylbutanoyl-ACPmalonyl-[acyl-carrier-protein] C-acyltransferase (decarboxylating) (3OAS3M4), EC 2.3.1.41
   3-methylbutanoyl-ACP,isovaleryl-ACP + H+ + Malonyl-[acyl-carrier protein] → 5-methyl-3-oxo-hexanoyl-ACP + acyl carrier protein + CO2  (cytosol)
   Genes: HMPREF0794_RS07385 and HMPREF0794_RS07390
   MetaNetX MNXR47561

4. 5-methyl-3-oxo-hexanoyl-ACPNADP+ oxidoreductase (3OAR5M6), EC 1.1.1.100
   5-methyl-3-oxo-hexanoyl-ACP + H+ + NADPH ⇌ 5-methyl-3-hydroxy-hexanoyl-ACP + NADP+  (cytosol)
   Genes: HMPREF0794_RS04145 or HMPREF0794_RS08485
   MetaNetX MNXR27659

5. 5-methyl-3-hydroxy-hexanoyl-ACP hydro-lyase (3HAD5M6), EC 4.2.1.59
   5-methyl-3-hydroxy-hexanoyl-ACP → 5-methyl-trans-hex-2-enoyl-ACP + H2O  (cytosol)
   MetaNetX MNXR27660

6. 5-methyl-trans-hex-2-enoyl-ACPNAD+ oxidoreductase (A-specific) (EAR5M6x), EC 1.3.1.9
   5-methyl-trans-hex-2-enoyl-ACP + H+ + NADH → 5-methyl-hexanoyl-ACP + NAD+  (cytosol)
   Genes: HMPREF0794_RS07530
   MetaNetX MNXR27713

7. 5-methyl-hexanoyl-ACPmalonyl-[acyl-carrier-protein] C-acyltransferase (decarboxylating) (3OAS5M6), EC 2.3.1.41
   5-methyl-hexanoyl-ACP + H+ + Malonyl-[acyl-carrier protein] → 7-methyl-3-oxo-octanoyl-ACP + acyl carrier protein + CO2  (cytosol)
   Genes: HMPREF0794_RS07385 and HMPREF0794_RS07390
   MetaNetX MNXR47562

8. 7-methyl-3-oxo-octanoyl-ACPNADP+ oxidoreductase (3OAR7M8), EC 1.1.1.100
   7-methyl-3-oxo-octanoyl-ACP + H+ + NADPH ⇌ 7-methyl-3-hydroxy-octanoyl-ACP + NADP+  (cytosol)
   Genes: HMPREF0794_RS04145 or HMPREF0794_RS08485
   MetaNetX MNXR27663

9. 7-methyl-3-hydroxy-octanoyl-ACP hydro-lyase (3HAD7M8), EC 4.2.1.59
   7-methyl-3-hydroxy-octanoyl-ACP → 7-methyl-trans-oct-2-enoyl-ACP + H2O  (cytosol)
   MetaNetX MNXR27664

10. 7-methyl-trans-oct-2-enoyl-ACPNAD+ oxidoreductase (A-specific) (EAR7M8x), EC 1.3.1.9
   7-methyl-trans-oct-2-enoyl-ACP + H+ + NADH → 7-methyl-octanoyl-ACP + NAD+  (cytosol)
   Genes: HMPREF0794_RS07530
   MetaNetX MNXR27714

11. 7-methyl-octanoyl-ACPmalonyl-[acyl-carrier-protein] C-acyltransferase (decarboxylating) (3OAS7M8), EC 2.3.1.41
   7-methyl-octanoyl-ACP + H+ + Malonyl-[acyl-carrier protein] → 9-methyl-3-oxo-decanoyl-ACP + acyl carrier protein + CO2  (cytosol)
   Genes: HMPREF0794_RS07385 and HMPREF0794_RS07390
   MetaNetX MNXR47563

12. 9-methyl-3-oxo-decanoyl-ACPNADP+ oxidoreductase (3OAR9M10), EC 1.1.1.100
   9-methyl-3-oxo-decanoyl-ACP + H+ + NADPH ⇌ 9-methyl-3-hydroxy-decanoyl-ACP + NADP+  (cytosol)
   Genes: HMPREF0794_RS08485 or HMPREF0794_RS04145
   MetaNetX MNXR27667

13. 9-methyl-3-hydroxy-decanoyl-ACP hydro-lyase (3HAD9M10), EC 4.2.1.59
   9-methyl-3-hydroxy-decanoyl-ACP → 9-methyl-trans-dec-2-enoyl-ACP + H2O  (cytosol)
   MetaNetX MNXR27668

14. 9-methyl-trans-dec-2-enoyl-ACPNAD+ oxidoreductase (A-specific) (EAR9M10x), EC 1.3.1.9
   9-methyl-trans-dec-2-enoyl-ACP + H+ + NADH → 9-methyl-decanoyl-ACP + NAD+  (cytosol)
   Genes: HMPREF0794_RS07530
   MetaNetX MNXR27715

15. 9-methyl-decanoyl-ACPmalonyl-[acyl-carrier-protein] C-acyltransferase (decarboxylating) (3OAS9M10), EC 2.3.1.41
   9-methyl-decanoyl-ACP + H+ + Malonyl-[acyl-carrier protein] → 11-methyl-3-oxo-dodecanoyl-ACP + acyl carrier protein + CO2  (cytosol)
   Genes: HMPREF0794_RS07385 and HMPREF0794_RS07390
   MetaNetX MNXR47564

16. 11-methyl-3-oxo-dodecanoyl-ACPNADP+ oxidoreductase (3OAR11M12), EC 1.1.1.100
   11-methyl-3-oxo-dodecanoyl-ACP + H+ + NADPH ⇌ 11-methyl-3-hydroxy-dodecanoyl-ACP + NADP+  (cytosol)
   Genes: HMPREF0794_RS08485 or HMPREF0794_RS04145
   MetaNetX MNXR27671

17. 11-methyl-3-hydroxy-dodecanoyl-ACP hydro-lyase (3HAD11M12), EC 4.2.1.59
   11-methyl-3-hydroxy-dodecanoyl-ACP → 11-methyl-trans-dodec-2-enoyl-ACP + H2O  (cytosol)
   MetaNetX MNXR27672

18. 11-methyl-trans-dodec-2-enoyl-ACPNAD+ oxidoreductase (A-specific) (EAR11M12x), EC 1.3.1.9
   11-methyl-trans-dodec-2-enoyl-ACP + H+ + NADH → 11-methyl-dodecanoyl-ACP + NAD+  (cytosol)
   Genes: HMPREF0794_RS07530
   MetaNetX MNXR27716

19. 11-methyl-dodecanoyl-ACPmalonyl-[acyl-carrier-protein] C-acyltransferase (decarboxylating) (3OAS11M12), EC 2.3.1.41
   11-methyl-dodecanoyl-ACP + H+ + Malonyl-[acyl-carrier protein] → 13-methyl-3-oxo-tetra-decanoyl-ACP + acyl carrier protein + CO2  (cytosol)
   Genes: HMPREF0794_RS07390 and HMPREF0794_RS07385
   MetaNetX MNXR47565

20. 13-methyl-3-oxo-tetra-decanoyl-ACPNADP+ oxidoreductase (3OAR13M14), EC 1.1.1.100
   13-methyl-3-oxo-tetra-decanoyl-ACP + H+ + NADPH ⇌ 13-methyl-3-hydroxy-tetra-decanoyl-ACP + NADP+  (cytosol)
   Genes: HMPREF0794_RS08485 or HMPREF0794_RS04145
   MetaNetX MNXR27675

21. 13-methyl-3-hydroxy-tetra-decanoyl-ACP hydro-lyase (3HAD13M14), EC 4.2.1.59
   13-methyl-3-hydroxy-tetra-decanoyl-ACP → 13-methyl-trans-tetra-dec-2-enoyl-ACP + H2O  (cytosol)
   MetaNetX MNXR27676

22. 13-methyl-trans-tetra-dec-2-enoyl-ACPNAD+ oxidoreductase (A-specific) (EAR13M14x), EC 1.3.1.9
   13-methyl-trans-tetra-dec-2-enoyl-ACP + H+ + NADH → 13-methyl-tetra-decanoyl-ACP + NAD+  (cytosol)
   Genes: HMPREF0794_RS07530
   MetaNetX MNXR27717

23. 13-methyl-tetra-decanoyl-ACPmalonyl-[acyl-carrier-protein] C-acyltransferase (decarboxylating) (3OAS13M14), EC 2.3.1.41
   13-methyl-tetra-decanoyl-ACP + H+ + Malonyl-[acyl-carrier protein] → 15-methyl-3-oxo-hexa-decanoyl-ACP + acyl carrier protein + CO2  (cytosol)
   Genes: HMPREF0794_RS07385 and HMPREF0794_RS07390
   MetaNetX MNXR47566

24. 15-methyl-3-oxo-hexa-decanoyl-ACPNADP+ oxidoreductase (3OAR15M16), EC 1.1.1.100
   15-methyl-3-oxo-hexa-decanoyl-ACP + H+ + NADPH ⇌ 15-methyl-3-hydroxy-hexa-decanoyl-ACP + NADP+  (cytosol)
   Genes: HMPREF0794_RS08485 or HMPREF0794_RS04145
   MetaNetX MNXR27679

25. 15-methyl-3-hydroxy-hexa-decanoyl-ACP hydro-lyase (3HAD15M16), EC 4.2.1.59
   15-methyl-3-hydroxy-hexa-decanoyl-ACP → 15-methyl-trans-hexa-dec-2-enoyl-ACP + H2O  (cytosol)
   MetaNetX MNXR27680

26. 15-methyl-trans-hexa-dec-2-enoyl-ACPNAD+ oxidoreductase (A-specific) (EAR15M16x), EC 1.3.1.9
   15-methyl-trans-hexa-dec-2-enoyl-ACP + H+ + NADH → 15-methyl-hexa-decanoyl-ACP + NAD+  (cytosol)
   Genes: HMPREF0794_RS07530
   MetaNetX MNXR27718

27. 4-methyl-3-oxo-hexanoyl-ACPmalonyl-[acyl-carrier-protein] C-acyltransferase (decarboxylating) (3OAS4M3O6), EC 2.3.1.41
   2-methylbutanoyl-ACP,2-methylbutyryl-ACP + H+ + Malonyl-[acyl-carrier protein] → 4-methyl-3-oxo-hexanoyl-ACP + acyl carrier protein + CO2  (cytosol)
   Genes: HMPREF0794_RS07390 and HMPREF0794_RS07385
   MetaNetX MNXR47554

28. 4-methyl-3-oxo-hexanoyl-ACPNADP+ oxidoreductase (3OAR4M6), EC 1.1.1.100
   4-methyl-3-oxo-hexanoyl-ACP + H+ + NADPH ⇌ 4-methyl-3-hydroxy-hexanoyl-ACP + NADP+  (cytosol)
   Genes: HMPREF0794_RS04145 or HMPREF0794_RS08485
   MetaNetX MNXR27634

29. 4-methyl-3-hydroxy-hexanoyl-ACP hydro-lyase (3HAD4M6), EC 4.2.1.59
   4-methyl-3-hydroxy-hexanoyl-ACP → 4-methyl-trans-hex-2-enoyl-ACP + H2O  (cytosol)
   MetaNetX MNXR27635

30. 4-methyl-trans-hex-2-enoyl-ACPNAD+ oxidoreductase (A-specific) (EAR4M6x), EC 1.3.1.9
   4-methyl-trans-hex-2-enoyl-ACP + H+ + NADH → 4-methyl-hexanoyl-ACP + NAD+  (cytosol)
   Genes: HMPREF0794_RS07530
   MetaNetX MNXR27707

31. 4-methyl-hexanoyl-ACPmalonyl-[acyl-carrier-protein] C-acyltransferase (decarboxylating) (3OAS4M6), EC 2.3.1.41
   4-methyl-hexanoyl-ACP + H+ + Malonyl-[acyl-carrier protein] → 6-methyl-3-oxo-octanoyl-ACP + acyl carrier protein + CO2  (cytosol)
   Genes: HMPREF0794_RS07385 and HMPREF0794_RS07390
   MetaNetX MNXR47555

32. 6-methyl-3-oxo-octanoyl-ACPNADP+ oxidoreductase (3OAR6M8), EC 1.1.1.100
   6-methyl-3-oxo-octanoyl-ACP + H+ + NADPH ⇌ 6-methyl-3-hydroxy-octanoyl-ACP + NADP+  (cytosol)
   Genes: HMPREF0794_RS04145 or HMPREF0794_RS08485
   MetaNetX MNXR27638

33. 6-methyl-3-hydroxy-octanoyl-ACP hydro-lyase (3HAD6M8), EC 4.2.1.59
   6-methyl-3-hydroxy-octanoyl-ACP → 6-methyl-trans-oct-2-enoyl-ACP + H2O  (cytosol)
   MetaNetX MNXR27639

34. 6-methyl-trans-oct-2-enoyl-ACPNAD+ oxidoreductase (A-specific) (EAR6M8x), EC 1.3.1.9
   6-methyl-trans-oct-2-enoyl-ACP + H+ + NADH → 6-methyl-octanoyl-ACP + NAD+  (cytosol)
   Genes: HMPREF0794_RS07530
   MetaNetX MNXR27708

35. 6-methyl-octanoyl-ACPmalonyl-[acyl-carrier-protein] C-acyltransferase (decarboxylating) (3OAS6M8), EC 2.3.1.41
   6-methyl-octanoyl-ACP + H+ + Malonyl-[acyl-carrier protein] → 8-methyl-3-oxo-decanoyl-ACP + acyl carrier protein + CO2  (cytosol)
   Genes: HMPREF0794_RS07390 and HMPREF0794_RS07385
   MetaNetX MNXR47556

36. 8-methyl-3-oxo-decanoyl-ACPNADP+ oxidoreductase (3OAR8M10), EC 1.1.1.100
   8-methyl-3-oxo-decanoyl-ACP + H+ + NADPH ⇌ 8-methyl-3-hydroxy-decanoyl-ACP + NADP+  (cytosol)
   Genes: HMPREF0794_RS08485 or HMPREF0794_RS04145
   MetaNetX MNXR27642

37. 8-methyl-3-hydroxy-decanoyl-ACP hydro-lyase (3HAD8M10), EC 4.2.1.59
   8-methyl-3-hydroxy-decanoyl-ACP → 8-methyl-trans-dec-2-enoyl-ACP + H2O  (cytosol)
   MetaNetX MNXR27643

38. 8-methyl-trans-dec-2-enoyl-ACPNAD+ oxidoreductase (A-specific) (EAR8M10x), EC 1.3.1.9
   8-methyl-trans-dec-2-enoyl-ACP + H+ + NADH → 8-methyl-decanoyl-ACP + NAD+  (cytosol)
   Genes: HMPREF0794_RS07530
   MetaNetX MNXR27709

39. 8-methyl-decanoyl-ACPmalonyl-[acyl-carrier-protein] C-acyltransferase (decarboxylating) (3OAS8M10), EC 2.3.1.41
   8-methyl-decanoyl-ACP + H+ + Malonyl-[acyl-carrier protein] → 10-methyl-3-oxo-dodecanoyl-ACP + acyl carrier protein + CO2  (cytosol)
   Genes: HMPREF0794_RS07390 and HMPREF0794_RS07385
   MetaNetX MNXR47557

40. 10-methyl-3-oxo-dodecanoyl-ACPNADP+ oxidoreductase (3OAR10M12), EC 1.1.1.100
   10-methyl-3-oxo-dodecanoyl-ACP + H+ + NADPH ⇌ 10-methyl-3-hydroxy-dodecanoyl-ACP + NADP+  (cytosol)
   Genes: HMPREF0794_RS08485 or HMPREF0794_RS04145
   MetaNetX MNXR27646

41. 10-methyl-3-hydroxy-dodecanoyl-ACP hydro-lyase (3HAD10M12), EC 4.2.1.59
   10-methyl-3-hydroxy-dodecanoyl-ACP → 10-methyl-trans-dodec-2-enoyl-ACP + H2O  (cytosol)
   MetaNetX MNXR27647

42. 10-methyl-trans-dodec-2-enoyl-ACPNAD+ oxidoreductase (A-specific) (EAR10M12x), EC 1.3.1.9
   10-methyl-trans-dodec-2-enoyl-ACP + H+ + NADH → 10-methyl-dodecanoyl-ACP + NAD+  (cytosol)
   Genes: HMPREF0794_RS07530
   MetaNetX MNXR27710

43. 10-methyl-dodecanoyl-ACPmalonyl-[acyl-carrier-protein] C-acyltransferase (decarboxylating) (3OAS10M12), EC 2.3.1.41
   10-methyl-dodecanoyl-ACP + H+ + Malonyl-[acyl-carrier protein] → 12-methyl-3-oxo-tetra-decanoyl-ACP + acyl carrier protein + CO2  (cytosol)
   Genes: HMPREF0794_RS07390 and HMPREF0794_RS07385
   MetaNetX MNXR47558

44. 12-methyl-3-oxo-tetra-decanoyl-ACPNADP+ oxidoreductase (3OAR12M14), EC 1.1.1.100
   12-methyl-3-oxo-tetra-decanoyl-ACP + H+ + NADPH ⇌ 12-methyl-3-hydroxy-tetra-decanoyl-ACP + NADP+  (cytosol)
   Genes: HMPREF0794_RS08485 or HMPREF0794_RS04145
   MetaNetX MNXR27650

45. 12-methyl-3-hydroxy-tetra-decanoyl-ACP hydro-lyase (3HAD12M14), EC 4.2.1.59
   12-methyl-3-hydroxy-tetra-decanoyl-ACP → 12-methyl-trans-tetra-dec-2-enoyl-ACP + H2O  (cytosol)
   MetaNetX MNXR27651

46. 12-methyl-trans-tetra-dec-2-enoyl-ACPNAD+ oxidoreductase (A-specific) (EAR12M14x), EC 1.3.1.9
   12-methyl-trans-tetra-dec-2-enoyl-ACP + H+ + NADH → 12-methyl-tetra-decanoyl-ACP + NAD+  (cytosol)
   Genes: HMPREF0794_RS07530
   MetaNetX MNXR27711

47. 12-methyl-tetra-decanoyl-ACPmalonyl-[acyl-carrier-protein] C-acyltransferase (decarboxylating) (3OAS12M14), EC 2.3.1.41
   12-methyl-tetra-decanoyl-ACP + H+ + Malonyl-[acyl-carrier protein] → 14-methyl-3-oxo-hexa-decanoyl-ACP + acyl carrier protein + CO2  (cytosol)
   Genes: HMPREF0794_RS07390 and HMPREF0794_RS07385
   MetaNetX MNXR47559

48. 14-methyl-3-oxo-hexa-decanoyl-ACPNADP+ oxidoreductase (3OAR14M16), EC 1.1.1.100
   14-methyl-3-oxo-hexa-decanoyl-ACP + H+ + NADPH ⇌ 14-methyl-3-hydroxy-hexa-decanoyl-ACP + NADP+  (cytosol)
   Genes: HMPREF0794_RS04145 or HMPREF0794_RS08485
   MetaNetX MNXR27654

49. 14-methyl-3-hydroxy-hexa-decanoyl-ACP hydro-lyase (3HAD14M16), EC 4.2.1.59
   14-methyl-3-hydroxy-hexa-decanoyl-ACP → 14-methyl-trans-hexa-dec-2-enoyl-ACP + H2O  (cytosol)
   MetaNetX MNXR27655

50. 14-methyl-trans-hexa-dec-2-enoyl-ACPNAD+ oxidoreductase (A-specific) (EAR14M16x), EC 1.3.1.9
   14-methyl-trans-hexa-dec-2-enoyl-ACP + H+ + NADH → 14-methyl-hexa-decanoyl-ACP + NAD+  (cytosol)
   Genes: HMPREF0794_RS07530
   MetaNetX MNXR27712

51. 10-methyl-trans-undec-2-enoyl-ACPNAD+ oxidoreductase (A-specific) (EAR10M11x), EC 1.3.1.9
   10-methyl-trans-undec-2-enoyl-ACP + H+ + NADH → 10-methyl-undecanoyl-ACP + NAD+  (cytosol)
   Genes: HMPREF0794_RS07530
   MetaNetX MNXR27722

52. 10-methyl-undecanoyl-ACPmalonyl-[acyl-carrier-protein] C-acyltransferase (decarboxylating) (3OAS10M11), EC 2.3.1.41
   10-methyl-undecanoyl-ACP + H+ + Malonyl-[acyl-carrier protein] → 12-methyl-3-oxo-tridecanoyl-ACP + acyl carrier protein + CO2  (cytosol)
   Genes: HMPREF0794_RS07385 and HMPREF0794_RS07390
   MetaNetX MNXR47572

53. 12-methyl-3-oxo-tridecanoyl-ACPNADP+ oxidoreductase (3OAR12M13), EC 1.1.1.100
   12-methyl-3-oxo-tridecanoyl-ACP + H+ + NADPH ⇌ 12-methyl-3-hydroxy-tridecanoyl-ACP + NADP+  (cytosol)
   Genes: HMPREF0794_RS04145 or HMPREF0794_RS08485
   MetaNetX MNXR27700

54. 12-methyl-trans-tridec-2-enoyl-ACPNAD+ oxidoreductase (A-specific) (EAR12M13x), EC 1.3.1.9
   12-methyl-trans-tridec-2-enoyl-ACP + H+ + NADH → 12-methyl-tridecanoyl-ACP + NAD+  (cytosol)
   Genes: HMPREF0794_RS07530
   MetaNetX MNXR27723

55. 12-methyl-tridecanoyl-ACPmalonyl-[acyl-carrier-protein] C-acyltransferase (decarboxylating) (3OAS12M13), EC 2.3.1.41
   12-methyl-tridecanoyl-ACP + H+ + Malonyl-[acyl-carrier protein] → 14-methyl-3-oxo-pentadecanoyl-ACP + acyl carrier protein + CO2  (cytosol)
   Genes: HMPREF0794_RS07390 and HMPREF0794_RS07385
   MetaNetX MNXR47573

56. 14-methyl-3-oxo-pentadecanoyl-ACPNADP+ oxidoreductase (3OAR14M15), EC 1.1.1.100
   14-methyl-3-oxo-pentadecanoyl-ACP + H+ + NADPH ⇌ 14-methyl-3-hydroxy-pentadecanoyl-ACP + NADP+  (cytosol)
   Genes: HMPREF0794_RS04145 or HMPREF0794_RS08485
   MetaNetX MNXR27704

57. 14-methyl-trans-pentadec-2-enoyl-ACPNAD+ oxidoreductase (A-specific) (EAR14M15x), EC 1.3.1.9
   14-methyl-trans-pentadec-2-enoyl-ACP + H+ + NADH → 14-methyl-pentadecanoyl-ACP + NAD+  (cytosol)
   Genes: HMPREF0794_RS07530
   MetaNetX MNXR27724

58. 4-methyl-trans-pent-2-enoyl-ACPNAD+ oxidoreductase (A-specific) (EAR4M5x), EC 1.3.1.9
   4-methyl-trans-pent-2-enoyl-ACP + H+ + NADH → 4-methyl-pentanoyl-ACP + NAD+  (cytosol)
   Genes: HMPREF0794_RS07530
   MetaNetX MNXR27719

59. 4-methyl-pentanoyl-ACPmalonyl-[acyl-carrier-protein] C-acyltransferase (decarboxylating) (3OAS4M5), EC 2.3.1.41
   4-methyl-pentanoyl-ACP + H+ + Malonyl-[acyl-carrier protein] → 6-methyl-3-oxo-heptanoyl-ACP + acyl carrier protein + CO2  (cytosol)
   Genes: HMPREF0794_RS07385 and HMPREF0794_RS07390
   MetaNetX MNXR47569

60. 6-methyl-3-oxo-heptanoyl-ACPNADP+ oxidoreductase (3OAR6M7), EC 1.1.1.100
   6-methyl-3-oxo-heptanoyl-ACP + H+ + NADPH ⇌ 6-methyl-3-hydroxy-heptanoyl-ACP + NADP+  (cytosol)
   Genes: HMPREF0794_RS04145 or HMPREF0794_RS08485
   MetaNetX MNXR27688

61. 6-methyl-trans-hept-2-enoyl-ACPNAD+ oxidoreductase (A-specific) (EAR6M7x), EC 1.3.1.9
   6-methyl-trans-hept-2-enoyl-ACP + H+ + NADH → 6-methyl-heptanoyl-ACP + NAD+  (cytosol)
   Genes: HMPREF0794_RS07530
   MetaNetX MNXR27720

62. 6-methyl-heptanoyl-ACPmalonyl-[acyl-carrier-protein] C-acyltransferase (decarboxylating) (3OAS6M7), EC 2.3.1.41
   6-methyl-heptanoyl-ACP + H+ + Malonyl-[acyl-carrier protein] → 8-methyl-3-oxo-nonanoyl-ACP + acyl carrier protein + CO2  (cytosol)
   Genes: HMPREF0794_RS07385 and HMPREF0794_RS07390
   MetaNetX MNXR47570

63. 8-methyl-3-oxo-nonanoyl-ACPNADP+ oxidoreductase (3OAR8M9), EC 1.1.1.100
   8-methyl-3-oxo-nonanoyl-ACP + H+ + NADPH ⇌ 8-methyl-3-hydroxy-nonanoyl-ACP + NADP+  (cytosol)
   Genes: HMPREF0794_RS04145 or HMPREF0794_RS08485
   MetaNetX MNXR27692

64. 8-methyl-trans-non-2-enoyl-ACPNAD+ oxidoreductase (A-specific) (EAR8M9x), EC 1.3.1.9
   8-methyl-trans-non-2-enoyl-ACP + H+ + NADH → 8-methyl-nonanoyl-ACP + NAD+  (cytosol)
   Genes: HMPREF0794_RS07530
   MetaNetX MNXR27721

65. 8-methyl-nonanoyl-ACPmalonyl-[acyl-carrier-protein] C-acyltransferase (decarboxylating) (3OAS8M9), EC 2.3.1.41
   8-methyl-nonanoyl-ACP + H+ + Malonyl-[acyl-carrier protein] → 10-methyl-3-oxo-undecanoyl-ACP + acyl carrier protein + CO2  (cytosol)
   Genes: HMPREF0794_RS07385 and HMPREF0794_RS07390
   MetaNetX MNXR47571

66. 10-methyl-3-oxo-undecanoyl-ACPNADP+ oxidoreductase (3OAR10M11), EC 1.1.1.100
   10-methyl-3-oxo-undecanoyl-ACP + H+ + NADPH ⇌ 10-methyl-3-hydroxy-undecanoyl-ACP + NADP+  (cytosol)
   Genes: HMPREF0794_RS04145 or HMPREF0794_RS08485
   MetaNetX MNXR27696

67. 3-hydroxyacyl-CoA ((R)-3-hydroxybutanoyl-CoA) (ECOAH1R), EC 4.2.1.55
   (R)-3-hydroxybutanoyl-CoA(4-) ⇌ crotonoyl-CoA(4-) + H2O  (cytosol)
   Genes: HMPREF0794_RS05420
   MetaNetX MNXR154

68. Fatty-Acid- Coenzyme A Ligase (Tetradecanoate) (FACOAL140i), EC 6.2.1.3
   ATP + CoA + tetradecanoate (n-C14:0) → AMP + Diphosphate + Tetradecanoyl-CoA (n-C14:0CoA)  (cytosol)
   Genes: HMPREF0794_RS04060 or EQW00_RS10915 or HMPREF0794_RS05530

69. C160 Fatty Acid Activation (FACOAL160i), EC 6.2.1.3
   ATP + CoA + Hexadecanoate (n-C16:0) → AMP + Palmitoyl-CoA (n-C16:0CoA) + Diphosphate  (cytosol)
   Genes: EQW00_RS10915 or HMPREF0794_RS04060 or HMPREF0794_RS05530

70. Fatty-Acid- Coenzyme A Ligase (Hexadecenoate) (FACOAL161)
   ATP + CoA + Hexadecenoate (n-C16:1) ⇌ AMP + Hexadecenoyl-CoA (n-C16:1CoA) + Diphosphate  (cytosol)
   Genes: HMPREF0794_RS05530 or HMPREF0794_RS04060 or EQW00_RS10915
   MetaNetX MNXR99156

71. C180 Fatty Acid Activation (FACOAL180i), EC 6.2.1.3
   ATP + CoA + octadecanoate (n-C18:0) → AMP + Diphosphate + Stearoyl-CoA (n-C18:0CoA)  (cytosol)
   Genes: HMPREF0794_RS05530 or EQW00_RS10915 or HMPREF0794_RS04060

72. C181 Fatty Acid Activation (FACOAL181i), EC 6.2.1.3
   ATP + CoA + octadecenoate (n-C18:1) → AMP + Octadecenoyl-CoA (n-C18:1CoA) + Diphosphate  (cytosol)
   Genes: HMPREF0794_RS04060 or EQW00_RS10915 or HMPREF0794_RS05530

73. fatty-acid--CoA ligase (ANTEISO15) (FACOALAI15), EC 6.2.1.3
   ATP + CoA + Fatty acid (Anteiso-C15:0) ⇌ fa4coa,Anteiso-C15:0 CoA Anteisopentadecanoyl-CoA + AMP + Diphosphate  (cytosol)
   Genes: EQW00_RS10915 or HMPREF0794_RS04060 or HMPREF0794_RS05530
   MetaNetX MNXR27602

74. fatty-acid--CoA ligase (ANTEISO17) (FACOALAI17), EC 6.2.1.3
   ATP + CoA + Fatty acid (Anteiso-C17:0) ⇌ fa12coa,Anteiso-C17:0 CoA Anteisoheptadecanoyl-CoA + AMP + Diphosphate  (cytosol)
   Genes: EQW00_RS10915 or HMPREF0794_RS04060 or HMPREF0794_RS05530
   MetaNetX MNXR27605

75. fatty-acid--CoA ligase (ISO14) (FACOALI14), EC 6.2.1.3
   ATP + CoA + Fatty acid (Iso-C14:0) ⇌ AMP + fa1coa,Iso-C14:0 CoA Isotetradecanoyl-CoA + Diphosphate  (cytosol)
   Genes: HMPREF0794_RS05530 or EQW00_RS10915 or HMPREF0794_RS04060
   MetaNetX MNXR27601

76. fatty-acid--CoA ligase (ISO15) (FACOALI15), EC 6.2.1.3
   ATP + CoA + Fatty acid (Iso-C15:0) ⇌ AMP + fa3coa,Iso-C15:0 CoA Isopentadecanoyl-CoA + Diphosphate  (cytosol)
   Genes: HMPREF0794_RS04060 or EQW00_RS10915 or HMPREF0794_RS05530
   MetaNetX MNXR27603

77. fatty-acid--CoA ligase (ISO16) (FACOALI16), EC 6.2.1.3
   ATP + CoA + Fatty acid (iso-C16:0) ⇌ AMP + fa6coa,Iso-C16:0 CoA Isohexadecanoyl-CoA + Diphosphate  (cytosol)
   Genes: HMPREF0794_RS05530 or HMPREF0794_RS04060 or EQW00_RS10915
   MetaNetX MNXR27604

78. fatty-acid--CoA ligase (ISO17) (FACOALI17), EC 6.2.1.3
   ATP + CoA + Fatty acid (Iso-C17:0) ⇌ AMP + fa11coa, Iso-C17:0 CoA Isoheptadecanoyl-CoA + Diphosphate  (cytosol)
   Genes: HMPREF0794_RS05530 or HMPREF0794_RS04060 or EQW00_RS10915
   MetaNetX MNXR27606

79. 3-hydroxyacyl-CoA dehydrogenase (acetoacetyl-CoA) (HACD1), EC 1.1.1.35
   Acetoacetyl-CoA + H+ + NADH ⇌ (S)-3-hydroxybutanoyl-CoA(4-) + NAD+  (cytosol)
   Genes: ((HMPREF0794_RS05415 or HMPREF0794_RS07265 or EQW00_RS03020) and unknown gene) or (HMPREF0794_RS05415 or HMPREF0794_RS07265 or EQW00_RS03020)
   MetaNetX MNXR2899

80. 3-hydroxyacyl-CoA dehydrogenase (3-oxohexanoyl-CoA) (HACD2), EC 1.1.1.35
   3-Oxohexanoyl-CoA + H+ + NADH ⇌ (S)-3-Hydroxyhexanoyl-CoA + NAD+  (cytosol)
   Genes: ((EQW00_RS03020 or HMPREF0794_RS07265 or HMPREF0794_RS05415) and unknown gene) or (EQW00_RS03020 or HMPREF0794_RS05415 or HMPREF0794_RS07265)
   MetaNetX MNXR2901

81. 3-hydroxyacyl-CoA dehydrogenase (3-oxooctanoyl-CoA) (HACD3), EC 1.1.1.35
   3-Oxooctanoyl-CoA + H+ + NADH ⇌ (S)-3-Hydroxyoctanoyl-CoA + NAD+  (cytosol)
   Genes: ((HMPREF0794_RS07265 or HMPREF0794_RS05415 or EQW00_RS03020) and unknown gene) or (HMPREF0794_RS07265 or HMPREF0794_RS05415 or EQW00_RS03020)
   MetaNetX MNXR2902

82. 3-hydroxyacyl-CoA dehydrogenase (3-oxodecanoyl-CoA) (HACD4), EC 1.1.1.35
   3-Oxodecanoyl-CoA + H+ + NADH ⇌ (S)-3-Hydroxydecanoyl-CoA + NAD+  (cytosol)
   Genes: ((HMPREF0794_RS07265 or HMPREF0794_RS05415 or EQW00_RS03020) and unknown gene) or (EQW00_RS03020 or HMPREF0794_RS07265 or HMPREF0794_RS05415)
   MetaNetX MNXR2903

83. 3-hydroxyacyl-CoA dehydrogenase (3-oxododecanoyl-CoA) (HACD5), EC 1.1.1.35
   3-Oxododecanoyl-CoA + H+ + NADH ⇌ (S)-3-Hydroxydodecanoyl-CoA + NAD+  (cytosol)
   Genes: ((HMPREF0794_RS05415 or HMPREF0794_RS07265 or EQW00_RS03020) and unknown gene) or (HMPREF0794_RS07265 or HMPREF0794_RS05415 or EQW00_RS03020)
   MetaNetX MNXR2904

84. 3-hydroxyacyl-CoA dehydrogenase (3-oxotetradecanoyl-CoA) (HACD6), EC 1.1.1.35
   3-Oxotetradecanoyl-CoA + H+ + NADH ⇌ (S)-3-Hydroxytetradecanoyl-CoA + NAD+  (cytosol)
   Genes: (unknown gene and (EQW00_RS03020 or HMPREF0794_RS05415 or HMPREF0794_RS07265)) or (HMPREF0794_RS05415 or HMPREF0794_RS07265 or EQW00_RS03020)
   MetaNetX MNXR2905

85. 3-hydroxyacyl-CoA dehydrogenase (3-oxohexadecanoyl-CoA) (HACD7), EC 1.1.1.35
   3-oxopalmitoyl-CoA(4-) + H+ + NADH ⇌ (S)-3-Hydroxyhexadecanoyl-CoA + NAD+  (cytosol)
   Genes: ((EQW00_RS03020 or HMPREF0794_RS07265 or HMPREF0794_RS05415) and unknown gene) or (HMPREF0794_RS05415 or HMPREF0794_RS07265 or EQW00_RS03020)
   MetaNetX MNXR2906

86. 3-hydroxyacyl-CoA dehydrogenase (2-Methylacetoacetyl-CoA) (HACD9), EC 1.1.1.35
   (2S,3S)-3-hydroxy-2-methylbutanoyl-CoA(4-) + NAD+ ⇌ 2-methylacetoacetyl-CoA(4-) + H+ + NADH  (cytosol)
   Genes: ((HMPREF0794_RS07265 or HMPREF0794_RS05415 or EQW00_RS03020) and unknown gene) or (EQW00_RS03020 or HMPREF0794_RS05415 or HMPREF0794_RS07265)
   MetaNetX MNXR2909

87. 3-hydroxyadipyl-CoA dehydrogenase (NADH) (HADPCOADH3), EC 1.1.1.35
   (3S)-3-Hydroxyadipyl-CoA + NAD+ → H+ + NADH + 3-Oxoadipyl-CoA  (cytosol)
   Genes: ((HMPREF0794_RS05415 or HMPREF0794_RS07265 or EQW00_RS03020) and unknown gene) or (EQW00_RS03020 or HMPREF0794_RS05415 or HMPREF0794_RS07265)
   MetaNetX MNXR60328

88. beta-ketoacyl-ACP synthase (KAS14), EC 2.3.1.41
   Acetyl-ACP + H+ + Malonyl-[acyl-carrier protein] → acyl carrier protein + Acetoacetyl-ACP + CO2  (cytosol)
   Genes: HMPREF0794_RS07390 and HMPREF0794_RS07385
   MetaNetX MNXR83172

89. 3-oxoacyl-[acyl-carrier-protein] reductase (n-C4:0) (3OAR40), EC 1.1.1.100
   Acetoacetyl-ACP + H+ + NADPH ⇌ (3R)-3-Hydroxyacyl-[acyl-carrier protein] + NADP+  (cytosol)
   Genes: HMPREF0794_RS08485 or HMPREF0794_RS04145
   MetaNetX MNXR74285

90. 3-hydroxyacyl-[acyl-carrier-protein] dehydratase (n-C4:0) (3HAD40), EC 4.2.1.59
   (3R)-3-Hydroxyacyl-[acyl-carrier protein] → But-2-enoyl-[acyl-carrier protein] + H2O  (cytosol)
   MetaNetX MNXR71008

91. enoyl-[acyl-carrier-protein] reductase (NADH) (n-C4:0) (EAR40x), EC 1.3.1.9
   But-2-enoyl-[acyl-carrier protein] + H+ + NADH → Butyryl-ACP (n-C4:0ACP) + NAD+  (cytosol)
   Genes: HMPREF0794_RS07530

92. 3-oxoacyl-[acyl-carrier-protein] synthase (n-C6:0) (3OAS60), EC 2.3.1.41
   Butyryl-ACP (n-C4:0ACP) + H+ + Malonyl-[acyl-carrier protein] → 3-Oxohexanoyl-[acyl-carrier protein] + acyl carrier protein + CO2  (cytosol)
   Genes: HMPREF0794_RS07385 and HMPREF0794_RS07390
   MetaNetX MNXR81385

93. 3-oxoacyl-[acyl-carrier-protein] reductase (n-C6:0) (3OAR60), EC 1.1.1.100
   3-Oxohexanoyl-[acyl-carrier protein] + H+ + NADPH ⇌ (R)-3-Hydroxyhexanoyl-[acyl-carrier protein] + NADP+  (cytosol)
   Genes: HMPREF0794_RS08485 or HMPREF0794_RS04145
   MetaNetX MNXR68190

94. 3-hydroxyacyl-[acyl-carrier-protein] dehydratase (n-C6:0) (3HAD60), EC 4.2.1.59
   (R)-3-Hydroxyhexanoyl-[acyl-carrier protein] → H2O + trans-Hex-2-enoyl-[acyl-carrier protein]  (cytosol)
   MetaNetX MNXR68177

95. enoyl-[acyl-carrier-protein] reductase (NADH) (n-C6:0) (EAR60x), EC 1.3.1.9
   H+ + NADH + trans-Hex-2-enoyl-[acyl-carrier protein] → Hexanoyl-ACP (n-C6:0ACP) + NAD+  (cytosol)
   Genes: HMPREF0794_RS07530
   MetaNetX MNXR68780

96. 3-oxoacyl-[acyl-carrier-protein] synthase (n-C8:0) (3OAS80), EC 2.3.1.41
   H+ + Hexanoyl-ACP (n-C6:0ACP) + Malonyl-[acyl-carrier protein] → 3-Oxooctanoyl-[acyl-carrier protein] + acyl carrier protein + CO2  (cytosol)
   Genes: HMPREF0794_RS07390 and HMPREF0794_RS07385
   MetaNetX MNXR81386

97. 3-oxoacyl-[acyl-carrier-protein] reductase (n-C8:0) (3OAR80), EC 1.1.1.100
   3-Oxooctanoyl-[acyl-carrier protein] + H+ + NADPH ⇌ (R)-3-Hydroxyoctanoyl-[acyl-carrier protein] + NADP+  (cytosol)
   Genes: HMPREF0794_RS08485 or HMPREF0794_RS04145
   MetaNetX MNXR68191

98. 3-hydroxyacyl-[acyl-carrier-protein] dehydratase (n-C8:0) (3HAD80), EC 4.2.1.59
   (R)-3-Hydroxyoctanoyl-[acyl-carrier protein] → H2O + trans-Oct-2-enoyl-[acyl-carrier protein]  (cytosol)
   MetaNetX MNXR68178

99. enoyl-[acyl-carrier-protein] reductase (NADH) (n-C8:0) (EAR80x), EC 1.3.1.9
   H+ + NADH + trans-Oct-2-enoyl-[acyl-carrier protein] → NAD+ + Octanoyl-ACP (n-C8:0ACP)  (cytosol)
   Genes: HMPREF0794_RS07530
   MetaNetX MNXR68782

100. 3-oxoacyl-[acyl-carrier-protein] synthase (n-C10:0) (3OAS100), EC 2.3.1.41
   H+ + Malonyl-[acyl-carrier protein] + Octanoyl-ACP (n-C8:0ACP) → 3-Oxodecanoyl-[acyl-carrier protein] + acyl carrier protein + CO2  (cytosol)
   Genes: HMPREF0794_RS07390 and HMPREF0794_RS07385
   MetaNetX MNXR81380

101. 3-oxoacyl-[acyl-carrier-protein] reductase (n-C10:0) (3OAR100), EC 1.1.1.100
   3-Oxodecanoyl-[acyl-carrier protein] + H+ + NADPH ⇌ (R)-3-Hydroxydecanoyl-[acyl-carrier protein] + NADP+  (cytosol)
   Genes: HMPREF0794_RS04145 or HMPREF0794_RS08485
   MetaNetX MNXR68183

102. 3-hydroxyacyl-[acyl-carrier-protein] dehydratase (n-C10:0) (3HAD100), EC 4.2.1.59
   (R)-3-Hydroxydecanoyl-[acyl-carrier protein] → H2O + trans-Dec-2-enoyl-[acyl-carrier protein]  (cytosol)
   MetaNetX MNXR68167

103. enoyl-[acyl-carrier-protein] reductase (NADH) (n-C10:0) (EAR100x), EC 1.3.1.9
   H+ + NADH + trans-Dec-2-enoyl-[acyl-carrier protein] → Decanoyl-ACP (n-C10:0ACP) + NAD+  (cytosol)
   Genes: HMPREF0794_RS07530
   MetaNetX MNXR68768

104. 3-oxoacyl-[acyl-carrier-protein] synthase (n-C12:0) (3OAS120), EC 2.3.1.41
   Decanoyl-ACP (n-C10:0ACP) + H+ + Malonyl-[acyl-carrier protein] → 3-Oxododecanoyl-[acyl-carrier protein] + acyl carrier protein + CO2  (cytosol)
   Genes: HMPREF0794_RS07390 and HMPREF0794_RS07385
   MetaNetX MNXR81381

105. 3-oxoacyl-[acyl-carrier-protein] reductase (n-C12:0) (3OAR120), EC 1.1.1.100
   3-Oxododecanoyl-[acyl-carrier protein] + H+ + NADPH ⇌ (R)-3-Hydroxydodecanoyl-[acyl-carrier protein] + NADP+  (cytosol)
   Genes: HMPREF0794_RS08485 or HMPREF0794_RS04145
   MetaNetX MNXR68184

106. 3-hydroxyacyl-[acyl-carrier-protein] dehydratase (n-C12:0) (3HAD120), EC 4.2.1.59
   (R)-3-Hydroxydodecanoyl-[acyl-carrier protein] → H2O + trans-Dodec-2-enoyl-[acyl-carrier protein]  (cytosol)
   MetaNetX MNXR68168

107. enoyl-[acyl-carrier-protein] reductase (NADH) (n-C12:0) (EAR120x), EC 1.3.1.9
   H+ + NADH + trans-Dodec-2-enoyl-[acyl-carrier protein] → Dodecanoyl-ACP (n-C12:0ACP) + NAD+  (cytosol)
   Genes: HMPREF0794_RS07530
   MetaNetX MNXR68770

108. 3-oxoacyl-[acyl-carrier-protein] synthase (n-C14:0) (3OAS140), EC 2.3.1.41
   Dodecanoyl-ACP (n-C12:0ACP) + H+ + Malonyl-[acyl-carrier protein] → 3-Oxotetradecanoyl-[acyl-carrier protein] + acyl carrier protein + CO2  (cytosol)
   Genes: HMPREF0794_RS07385 and HMPREF0794_RS07390
   MetaNetX MNXR81382

109. 3-oxoacyl-[acyl-carrier-protein] reductase (n-C14:0) (3OAR140), EC 1.1.1.100
   3-Oxotetradecanoyl-[acyl-carrier protein] + H+ + NADPH ⇌ (R)-3-Hydroxytetradecanoyl-[acyl-carrier protein] + NADP+  (cytosol)
   Genes: HMPREF0794_RS08485 or HMPREF0794_RS04145
   MetaNetX MNXR68185

110. 3-hydroxyacyl-[acyl-carrier-protein] dehydratase (n-C14:0) (3HAD140), EC 4.2.1.59
   (R)-3-Hydroxytetradecanoyl-[acyl-carrier protein] → H2O + trans-Tetradec-2-enoyl-[acyl-carrier protein]  (cytosol)
   MetaNetX MNXR68170

111. enoyl-[acyl-carrier-protein] reductase (NADH) (n-C14:0) (EAR140x), EC 1.3.1.9
   H+ + NADH + trans-Tetradec-2-enoyl-[acyl-carrier protein] → Myristoyl-ACP (n-C14:0ACP) + NAD+  (cytosol)
   Genes: HMPREF0794_RS07530
   MetaNetX MNXR68773

112. 3-oxoacyl-[acyl-carrier-protein] synthase (n-C16:0) (3OAS160), EC 2.3.1.41
   H+ + Malonyl-[acyl-carrier protein] + Myristoyl-ACP (n-C14:0ACP) → 3-Oxohexadecanoyl-[acyl-carrier protein] + acyl carrier protein + CO2  (cytosol)
   Genes: HMPREF0794_RS07385 and HMPREF0794_RS07390
   MetaNetX MNXR81383

113. 3-oxoacyl-[acyl-carrier-protein] reductase (n-C16:0) (3OAR160), EC 1.1.1.100
   3-Oxohexadecanoyl-[acyl-carrier protein] + H+ + NADPH ⇌ R-3-hydroxypalmitoyl-[acyl-carrier protein] + NADP+  (cytosol)
   Genes: HMPREF0794_RS04145 or HMPREF0794_RS08485
   MetaNetX MNXR68186

114. 3-hydroxyacyl-[acyl-carrier-protein] dehydratase (n-C16:0) (3HAD160), EC 4.2.1.59
   R-3-hydroxypalmitoyl-[acyl-carrier protein] → H2O + trans-Hexadec-2-enoyl-[acyl-carrier protein]  (cytosol)
   MetaNetX MNXR68172

115. enoyl-[acyl-carrier-protein] reductase (NADH) (n-C16:0) (EAR160x), EC 1.3.1.9
   H+ + NADH + trans-Hexadec-2-enoyl-[acyl-carrier protein] → NAD+ + Palmitoyl-ACP (n-C16:0ACP)  (cytosol)
   Genes: HMPREF0794_RS07530
   MetaNetX MNXR74372

116. 3-oxoacyl-[acyl-carrier-protein] synthase (n-C18:0) (3OAS180), EC 2.3.1.41
   H+ + Malonyl-[acyl-carrier protein] + Palmitoyl-ACP (n-C16:0ACP) → 3-Oxooctadecanoyl-[acyl-carrier protein] + acyl carrier protein + CO2  (cytosol)
   Genes: HMPREF0794_RS07390 and HMPREF0794_RS07385
   MetaNetX MNXR79893

117. 3-oxoacyl-[acyl-carrier-protein] reductase (n-C18:0) (3OAR180), EC 1.1.1.100
   3-Oxooctadecanoyl-[acyl-carrier protein] + H+ + NADPH ⇌ (R)-3-Hydroxyoctadecanoyl-[acyl-carrier protein] + NADP+  (cytosol)
   Genes: HMPREF0794_RS08485 or HMPREF0794_RS04145
   MetaNetX MNXR27735

118. 3-hydroxyacyl-[acyl-carrier-protein] dehydratase (n-C18:0) (3HAD180), EC 4.2.1.59
   (R)-3-Hydroxyoctadecanoyl-[acyl-carrier protein] → H2O + trans-octadec-2-enoyl-[acyl-carrier protein]  (cytosol)
   MetaNetX MNXR27736

119. enoyl-[acyl-carrier-protein] reductase (NADH) (n-C18:0) (EAR180x), EC 1.3.1.9
   H+ + NADH + trans-octadec-2-enoyl-[acyl-carrier protein] → NAD+ + Octadecanoyl-ACP (n-C18:0ACP)  (cytosol)
   Genes: HMPREF0794_RS07530
   MetaNetX MNXR27738

120. Palmitoyl Coenzyme A Hydrolase (RE0577C)
   arachidyl coenzyme A + H2O ⇌ arachidate + CoA + H+  (cytosol)
   Genes: WP_001831194.1
   MetaNetX MNXR103462